Carbohydrates and related molecules in Burkholderia gladioli
Subsystem of Burkholderia.gladioli_12_model (LanCong07/maize), a genome-scale metabolic model of Burkholderia gladioli. It holds 4 reactions and 1 gene.
The model file names no subsystems; reactions are grouped by the subsystem or pathway that their identifiers have in BiGG, VMH, KEGG or MetaCyc, so a group may be only a fragment of its pathway.

1. Galactarate dehydratase, EC 4.2.1.42
   D Galactarate -> 5 Dehydro 4 deoxy D glucarate + H2O  (cytosol)
   Genes: bin2_SPAdes_re_assembly_contigs_fa_65

2. 5 dehydro 4 deoxyglucarate dehydratase
   5 Dehydro 4 deoxy D glucarate + H+ -> 2 5 Dioxopentanoate + CO2 + H2O  (cytosol)

3. Glucarate dehydratase, EC 4.2.1.40
   D-Glucarate -> 5 Dehydro 4 deoxy D glucarate + H2O  (cytosol)

4. Methyl cis aconitase
   2-Methylcitrate <-> Methylisocitrate  (cytosol)